Fatty Acid Metabolism in Brevibacterium casei S18
Subsystem of EMBL GEMs Brevibacterium casei S18, a genome-scale metabolic model of Brevibacterium casei S18. It holds 8 reactions and 5 genes.
The model file names no subsystems; reactions are grouped by the subsystem or pathway that their identifiers have in BiGG, VMH, KEGG or MetaCyc, so a group may be only a fragment of its pathway.

reaction | equation | compartment | EC | gene rule | PMID
FAO10 | ATP + 9 CoA + 7 FAD + 8 H2O + 8 NAD+ + Octadecenoate (n-C18:1) -> 9 Acetyl-CoA + AMP + 7 FADH2 + 8 H+ + 8 NADH + Diphosphate | cytosol | - | WP_009375337.1 and WP_009375733.1 and WP_009380880.1 and WP_009380882.1 | -
FAO11 | ATP + 8 CoA + 6 FAD + 7 H2O + Hexadecenoate (n-C16:1) + 7 NAD+ -> 8 Acetyl-CoA + AMP + 6 FADH2 + 7 H+ + 7 NADH + Diphosphate | cytosol | - | WP_009375337.1 and WP_009375733.1 and WP_009380880.1 and WP_009380882.1 | -
Fatty acid oxidation (octadecanoate) | ATP + 9 CoA + 8 FAD + 8 H2O + 8 NAD+ + Octadecanoate (n-C18:0) -> 9 Acetyl-CoA + AMP + 8 FADH2 + 8 H+ + 8 NADH + Diphosphate | cytosol | - | WP_009375337.1 and WP_009375733.1 and WP_009380880.1 and WP_009380882.1 | -
Fatty acid synthase  n C140 | Dodecanoate (n-C12:0) + 3 H+ + Malonyl-CoA + 2 NADPH -> CO2 + CoA + H2O + 2 NADP+ + Tetradecanoate (n-C14:0) | cytosol | 2.3.1.85 | WP_040341000.1 | -
Fatty acid oxidation (tetradecanoate) | ATP + 7 CoA + 6 FAD + 6 H2O + 6 NAD+ + Tetradecanoate (n-C14:0) -> 7 Acetyl-CoA + AMP + 6 FADH2 + 6 H+ + 6 NADH + Diphosphate | cytosol | - | WP_009375337.1 and WP_009375733.1 and WP_009380880.1 and WP_009380882.1 | -
PLCD | H2O + Phosphatidyl 1D myo inositol -> 1,2-Diacyl-sn-glycerol (dihexadecanoyl, n-C16:0) + H+ + 1D-myo-Inositol 1-phosphate | cytosol | - | - | -
PLIPA1E160 | H2O + Phosphatidylethanolamine (dihexadecanoyl, n-C16:0) -> 2-Acyl-sn-glycero-3-phosphoethanolamine (n-C16:0) + H+ + Hexadecanoate (n-C16:0) | cytosol | 3.1.1.32 | - | -
Fatty acid oxidation (n-C16:0) | ATP + 8 CoA + 7 FAD + 7 H2O + Hexadecanoate (n-C16:0) + 7 NAD+ -> 8 Acetyl-CoA + AMP + 7 FADH2 + 7 H+ + 7 NADH + Diphosphate | cytosol | - | WP_009375337.1 and WP_009375733.1 and WP_009380880.1 and WP_009380882.1 | -

Genes: WP_009375337.1, WP_009375733.1, WP_009380880.1, WP_009380882.1, WP_040341000.1